Drug metabolism - cytochrome P450 in Lactobacillus sp. HMSC068B07
Subsystem of Lactobacillus sp. HMSC068B07 (Tjmoutinho/Lactobacillus), a genome-scale metabolic model of Lactobacillus sp. HMSC068B07. It holds 3 reactions and 2 genes.
The model file names no subsystems; reactions are grouped by the subsystem or pathway that their identifiers have in BiGG, VMH, KEGG or MetaCyc, so a group may be only a fragment of its pathway.

- NAD + 4-Hydroxy-5-phenyltetrahydro-1,3-oxazin-2-one <=> NADH + H+ + 5-Phenyl-1,3-oxazinane-2,4-dione in the cytosol. 4-hydroxy-5-phenyltetrahydro-1,3-oxazin-2-one:NAD+ oxidoreductase (EC 1.1.1.1), encoded by 1715120_._3_._peg_._2121 or 1715120_._3_._peg_._2714.
- NADH + H+ + Aldophosphamide <=> NAD + Alcophosphamide in the cytosol. alcophosphamide:NAD+ oxidoreductase (EC 1.1.1.1), encoded by 1715120_._3_._peg_._2121 or 1715120_._3_._peg_._2714.
- NAD + 2-Phenyl-1,3-propanediol monocarbamate <=> NADH + H+ + 3-Carbamoyl-2-phenylpropionaldehyde in the cytosol. 2-phenyl-1,3-propanediol monocarbamate:NAD+ oxidoreductase (EC 1.1.1.1), encoded by 1715120_._3_._peg_._2121 or 1715120_._3_._peg_._2714.